AOryzifermentans (Anna-cell/mimeco): nicotinate degradation I
Organism: an organism or community that the file does not name
6 reactions and 6 genes.

reaction | equation | compartment | EC | gene rule | PMID
rxn16315_c0: nicotinate:cytochrome 6-oxidoreductase (hydroxylating) | H2O + Niacin + 2 Ferricytochrome <=> 2 H+ + 6-Hydroxynicotinate + 2 Ferrocytochrome | cytosol | 1.17.2.1 | WP_089179667.1 | -
rxn12746_c0: 6-hydroxynicotinate,NADH:oxygen oxidoreductase (3-hydroxylating, decarboxylating) | 2 H+ + O2 + NADH + 6-Hydroxynicotinate => H2O + CO2 + NAD + 2,5-Dihydroxypyridine | cytosol | 1.14.13.114 | WP_006115757.1 | -
rxn12749_c0: 2,5-dihydroxypyridine:oxygen 5,6-oxidoreductase | O2 + 2,5-Dihydroxypyridine => H+ + N-Formyl maleamic acid | cytosol | 1.13.11.9 | WP_089179666.1 | -
rxn12748_c0: N-formylmaleamic acid amidohydrolase | H2O + N-Formyl maleamic acid => H+ + Formate + Maleamate | cytosol | 3.5.1.106 | WP_089179664.1 | -
rxn02523_c0: maleamate amidohydrolase | H2O + Maleamate => NH3 + Maleate | cytosol | 3.5.1.107 | WP_089179665.1 | -
rxn00803_c0: Maleate cis-trans-isomerase | Maleate <=> Fumarate | cytosol | 5.2.1.1 | WP_089179663.1 | -